Pathway: Microbial metabolism in diverse environments - Actinocatenispora thailandica (part 2 of 2)
KEGG pathway atl01120
Organism: Actinocatenispora thailandica (Prokaryotes > Bacteria > Actinomycetota > Actinocatenispora)
Projected from a reference pathway through KEGG orthologs, so not all of it need apply to this organism.

## Further reactions
* L-Glutamate <=> L-Glutamine. 2 L-Glutamate + NADP+ <=> L-Glutamine + 2-Oxoglutarate + NADPH + H+ (R00114, EC 1.4.1.13). Catalysed by glutamate synthase (NADPH) large chain: gltB; glutamate synthase (NADPH) small chain: Athai_25060.
* L-Glutamate <=> 2-Oxoglutarate. L-Glutamate + NAD+ + H2O <=> 2-Oxoglutarate + Ammonia + NADH + H+ (R00243, EC 1.4.1.2). Catalysed by glutamate dehydrogenase: Athai_20970.
* 2-Oxoglutarate <=> Succinyl-CoA. 2-Oxoglutarate + CoA + NAD+ <=> Succinyl-CoA + CO2 + NADH + H+ (R08549, EC 1.2.1.105). Catalysed by dihydrolipoyl dehydrogenase: pdhD_2, pdhD_3; multifunctional 2-oxoglutarate metabolism enzyme: kgd (Athai_06940).
* L-Glutamate <=> 4-Aminobutanoate. L-Glutamate <=> 4-Aminobutanoate + CO2 (R00261, EC 4.1.1.15). Catalysed by glutamate decarboxylase: gadA (Athai_05310).
* 4-Aminobutanoate <=> Succinate semialdehyde. 4-Aminobutanoate + 2-Oxoglutarate <=> Succinate semialdehyde + L-Glutamate (R01648, EC 2.6.1.19). Catalysed by 4-aminobutyrate aminotransferase: gabT (Athai_26420).
* L-Glutamate <=> L-Glutamyl-tRNA(Glu). tRNA(Glu) + L-Glutamate + ATP <=> L-Glutamyl-tRNA(Glu) + Diphosphate + AMP (R05578, EC 6.1.1.17). Catalysed by glutamyl-tRNA synthetase: gltX (Athai_22200).
* L-Glutamyl-tRNA(Glu) <=> (S)-4-Amino-5-oxopentanoate. L-Glutamyl-tRNA(Glu) + NADPH + H+ <=> (S)-4-Amino-5-oxopentanoate + tRNA(Glu) + NADP+ (R04109, EC 1.2.1.70). Catalysed by glutamyl-tRNA reductase: hemA (Athai_56930).
* (S)-4-Amino-5-oxopentanoate <=> 5-Aminolevulinate. 5-Aminolevulinate <=> (S)-4-Amino-5-oxopentanoate (R02272, EC 5.4.3.8). Catalysed by glutamate-1-semialdehyde 2,1-aminomutase: hemL_1 (Athai_39160), hemL_2 (Athai_56690).
* 5-Aminolevulinate <=> Porphobilinogen. 2 5-Aminolevulinate <=> Porphobilinogen + 2 H2O (R00036, EC 4.2.1.24). Catalysed by porphobilinogen synthase: hemB (Athai_56900).
* Porphobilinogen <=> Hydroxymethylbilane. 4 Porphobilinogen + H2O <=> Hydroxymethylbilane + 4 Ammonia (R00084, EC 2.5.1.61). Catalysed by hydroxymethylbilane synthase: hemC (Athai_56920).
* Hydroxymethylbilane <=> Uroporphyrinogen III. Hydroxymethylbilane <=> Uroporphyrinogen III + H2O (R03165, EC 4.2.1.75). Catalysed by uroporphyrinogen III methyltransferase / synthase: hemD (Athai_56910).
* Uroporphyrinogen III <=> Precorrin 2. 2 S-Adenosyl-L-methionine + Uroporphyrinogen III <=> 2 S-Adenosyl-L-homocysteine + Precorrin 2 (R03194, EC 2.1.1.107). Catalysed by uroporphyrin-III C-methyltransferase / precorrin-2 dehydrogenase / sirohydrochlorin ferrochelatase: cobA (Athai_19300); uroporphyrinogen III methyltransferase / synthase: hemD.
* Precorrin 2 <=> Sirohydrochlorin. Precorrin 2 + NAD+ <=> Sirohydrochlorin + NADH + H+ (R03947, EC 1.3.1.76). Catalysed by uroporphyrin-III C-methyltransferase / precorrin-2 dehydrogenase / sirohydrochlorin ferrochelatase: cobA.
* Isocitrate <=> Glyoxylate. Isocitrate <=> Succinate + Glyoxylate (R00479, EC 4.1.3.1). Catalysed by isocitrate/methylisocitrate lyase: Athai_27130.
* 3-Phospho-D-glycerate <=> 3-Phosphonooxypyruvate. 3-Phospho-D-glycerate + NAD+ <=> 3-Phosphonooxypyruvate + NADH + H+ (R01513, EC 1.1.1.95). Catalysed by D-3-phosphoglycerate dehydrogenase / 2-oxoglutarate reductase: serA (Athai_32980), Athai_64310.
* Glycerone phosphate <=> Methylglyoxal. Glycerone phosphate <=> Methylglyoxal + Orthophosphate (R01016, EC 4.2.3.3). Catalysed by methylglyoxal synthase: mgsA (Athai_55810).
* D-Fructose 6-phosphate <=> D-Erythrose 4-phosphate. D-Fructose 6-phosphate + Orthophosphate <=> Acetyl phosphate + D-Erythrose 4-phosphate + H2O (R00761, EC 4.1.2.22). Catalysed by xylulose-5-phosphate/fructose-6-phosphate phosphoketolase: xfp (Athai_06980).
* D-Fructose 6-phosphate <=> D-Fructose 1,6-bisphosphate. Diphosphate + D-Fructose 6-phosphate <=> Orthophosphate + D-Fructose 1,6-bisphosphate (R00764, EC 2.7.1.90). Catalysed by ATP-dependent phosphofructokinase / diphosphate-dependent phosphofructokinase: pfkA1, pfkA3.
* D-Ribose 5-phosphate <=> 5-Phospho-alpha-D-ribose 1-diphosphate. ATP + D-Ribose 5-phosphate <=> AMP + 5-Phospho-alpha-D-ribose 1-diphosphate (R01049, EC 2.7.6.1). Catalysed by ribose-phosphate pyrophosphokinase: prs (Athai_04570), Athai_36470.
* Hydrogen sulfide + O-Acetyl-L-serine <=> Acetate + L-Cysteine. O-Acetyl-L-serine + Hydrogen sulfide <=> L-Cysteine + Acetate (R00897, EC 2.5.1.47). Catalysed by cysteine synthase: Athai_55780.
* L-Serine <=> 5,10-Methylenetetrahydromethanopterin. L-Serine + 5,6,7,8-Tetrahydromethanopterin <=> 5,10-Methylenetetrahydromethanopterin + Glycine + H2O (R09099, EC 2.1.2.1). Catalysed by glycine hydroxymethyltransferase: glyA_1, glyA_2.
* 2-Phospho-D-glycerate <=> 3-Phospho-D-glycerate (R01518, EC 5.4.2.11). Catalysed by 2,3-bisphosphoglycerate-dependent phosphoglycerate mutase: gpmA (Athai_56490); 2,3-bisphosphoglycerate-dependent phosphoglycerate mutase: Athai_38700, Athai_65290, Athai_65900.
* alpha-D-Glucose 6-phosphate <=> beta-D-Fructose 6-phosphate (R02740, EC 5.3.1.9). Catalysed by glucose-6-phosphate isomerase: pgi; glucose/mannose-6-phosphate isomerase: Athai_49430.
* Homogentisate <=> 4-Maleylacetoacetate. Homogentisate + Oxygen <=> 4-Maleylacetoacetate (R02519, EC 1.13.11.5). Catalysed by homogentisate 1,2-dioxygenase: hmgA (Athai_55940).
* 4-Hydroxybenzoate <=> Phenol. 4-Hydroxybenzoate <=> Phenol + CO2 (R01238, EC 4.1.1.61). Catalysed by flavin prenyltransferase: ubiX_1 (Athai_00820), ubiX_2 (Athai_44360).
* Formate <=> CO2. Formate + NAD+ <=> H+ + CO2 + NADH (R00519, EC 1.17.1.9). Catalysed by formate dehydrogenase major subunit: Athai_16190; formate dehydrogenase iron-sulfur subunit: Athai_16170.
* Formaldehyde <=> Formate. Formaldehyde + NAD+ + H2O <=> Formate + NADH + H+ (R00604, EC 1.2.1.46). Catalysed by glutathione-independent formaldehyde dehydrogenase: Athai_16300.
* D-Gluconic acid <=> 6-Phospho-D-gluconate. ATP + D-Gluconic acid <=> ADP + 6-Phospho-D-gluconate (R01737, EC 2.7.1.12). Catalysed by gluconokinase: glpK_1 (Athai_29580).
* L-Aspartate 4-semialdehyde <=> (2S,4S)-4-Hydroxy-2,3,4,5-tetrahydrodipicolinate. L-Aspartate 4-semialdehyde + Pyruvate <=> (2S,4S)-4-Hydroxy-2,3,4,5-tetrahydrodipicolinate + H2O (R10147, EC 4.3.3.7). Catalysed by 4-hydroxy-tetrahydrodipicolinate synthase: dapA_1 (Athai_11490), dapA2 (Athai_23890), Athai_33360, Athai_52290.
* L-2,4-Diaminobutanoate <=> 1,3-Diaminopropane. L-2,4-Diaminobutanoate <=> 1,3-Diaminopropane + CO2 (R07650, EC 4.1.1.86). Catalysed by L-2,4-diaminobutyrate decarboxylase: Athai_02030.
* Ectoine <=> 5-Hydroxyectoine. Ectoine + 2-Oxoglutarate + Oxygen <=> 5-Hydroxyectoine + Succinate + CO2 (R08050, EC 1.14.11.55). Catalysed by ectoine hydroxylase: ectD (Athai_19340).
* 3-Oxopimeloyl-CoA <=> Glutaryl-CoA. 3-Oxopimeloyl-CoA + CoA <=> Glutaryl-CoA + Acetyl-CoA (R05586, EC 2.3.1.16). Catalysed by acetyl-CoA acyltransferase: Athai_10010, fadA_1, fadA_3.
* Urate <=> 5-Hydroxyisourate. Urate + Oxygen + H2O <=> 5-Hydroxyisourate + Hydrogen peroxide (R02106, EC 1.7.3.3). Catalysed by urate oxidase: Athai_18200.
* 5-Hydroxyisourate <=> 5-Hydroxy-2-oxo-4-ureido-2,5-dihydro-1H-imidazole-5-carboxylate. 5-Hydroxyisourate + H2O <=> 5-Hydroxy-2-oxo-4-ureido-2,5-dihydro-1H-imidazole-5-carboxylate (R06601, EC 3.5.2.17). Catalysed by 5-hydroxyisourate hydrolase: Athai_18190.
* 5-Hydroxy-2-oxo-4-ureido-2,5-dihydro-1H-imidazole-5-carboxylate <=> (S)-Allantoin. 5-Hydroxy-2-oxo-4-ureido-2,5-dihydro-1H-imidazole-5-carboxylate <=> (S)-Allantoin + CO2 (R06604, EC 4.1.1.97). Catalysed by 2-oxo-4-hydroxy-4-carboxy-5-ureidoimidazoline decarboxylase: Athai_18180.
* (S)-Allantoin <=> Allantoate. (S)-Allantoin + H2O <=> Allantoate (R02425, EC 3.5.2.5). Catalysed by allantoinase: allB (Athai_18260).
* Allantoate <=> (S)-Ureidoglycolate + Urea. Allantoate + H2O <=> (S)-Ureidoglycolate + Urea (R02422, EC 3.5.3.4). Catalysed by allantoicase: alc (Athai_18270).
* Ammonia <=> L-Glutamine. ATP + L-Glutamate + Ammonia <=> ADP + Orthophosphate + L-Glutamine (R00253, EC 6.3.1.2). Catalysed by glutamine synthetase: glnA4-1 (Athai_23410), Athai_36620, glnA (Athai_37730).
* 1,3,7-Trimethyluric acid <=> 3,6,8-Trimethylallantoin. 1,3,7-Trimethyluric acid + Oxygen + 2 H2O <=> 3,6,8-Trimethylallantoin + CO2 + Hydrogen peroxide (R07981, EC 1.7.3.3). Catalysed by urate oxidase: Athai_18200.
* Acrylic acid <=> Acrylamide. Acrylic acid + Ammonia <=> Acrylamide + H2O (R05551, EC 3.5.1.4). Catalysed by amidase: amiB2 (Athai_05490), Athai_42720.
* 3'-Phosphoadenylyl sulfate <=> Adenylyl sulfate. 3'-Phosphoadenylyl sulfate + H2O <=> Adenylyl sulfate + Orthophosphate (R00508, EC 3.1.3.7). Catalysed by 3'(2'), 5'-bisphosphate nucleotidase: Athai_04620; bifunctional oligoribonuclease and PAP phosphatase NrnA: Athai_23660.
* O-Succinyl-L-homoserine + Hydrogen sulfide <=> L-Homocysteine + Succinate (R01288, EC 2.5.1.48). Catalysed by cystathionine gamma-synthase: Athai_05470.
* Hydrogen sulfide <=> Polysulfide. n Hydrogen sulfide + n Quinone <=> Polysulfide + n Hydroquinone (R10152, EC 1.8.5.4). Catalysed by sulfide:quinone oxidoreductase: Athai_15250.
* Anthranilate <=> Anthraniloyl-CoA. ATP + Anthranilate + CoA <=> AMP + Diphosphate + Anthraniloyl-CoA (R00982, EC 6.2.1.32). Catalysed by 2-aminobenzoate-CoA ligase: acs_1 (Athai_10140).
* Anthraniloyl-CoA <=> 2-Amino-5-oxocyclohex-1-enecarbonyl-CoA. Anthraniloyl-CoA + Oxygen + 2 NADH + 2 H+ <=> 2-Amino-5-oxocyclohex-1-enecarbonyl-CoA + H2O + 2 NAD+ (R03998, EC 1.14.13.40). Catalysed by anthraniloyl-CoA monooxygenase: Athai_10150.
* Anthraniloyl-CoA <=> 2-Amino-5-oxocyclohex-1-enecarbonyl-CoA. Anthraniloyl-CoA + Oxygen + 2 NADPH + 2 H+ <=> 2-Amino-5-oxocyclohex-1-enecarbonyl-CoA + H2O + 2 NADP+ (R03999, EC 1.14.13.40). Catalysed by anthraniloyl-CoA monooxygenase: Athai_10150.
* Thiosulfate <=> Sulfite. Thiosulfate + Cyanide ion <=> Sulfite + Thiocyanate (R01931, EC 2.8.1.1). Catalysed by thiosulfate/3-mercaptopyruvate sulfurtransferase: Athai_00540, sseA (Athai_20700).
* Carbamoyl phosphate <=> Ammonia + CO2. ATP + Ammonia + HCO3- <=> ADP + Carbamoyl phosphate + H2O (R00150, EC 2.7.2.2). Catalysed by carbamate kinase: Athai_15420.
* D-Glucose 1-phosphate <=> UDP-glucose. UTP + D-Glucose 1-phosphate <=> Diphosphate + UDP-glucose (R00289, EC 2.7.7.9). Catalysed by UTP--glucose-1-phosphate uridylyltransferase: Athai_04260, Athai_26780.
* UDP-glucose <=> UDP-glucuronate. UDP-glucose + H2O + 2 NAD+ <=> UDP-glucuronate + 2 NADH + 2 H+ (R00286, EC 1.1.1.22). Catalysed by UDPglucose 6-dehydrogenase: Athai_49800.
* Ethanol <=> Acetaldehyde. Ethanol + NADP+ <=> Acetaldehyde + NADPH + H+ (R00746, EC 1.1.1.2). Catalysed by alcohol dehydrogenase (NADP+): Athai_45110, Athai_67030.
* Ethanol <=> Acetaldehyde. Ethanol + NAD+ <=> Acetaldehyde + NADH + H+ (R00754, EC 1.1.1.1). Catalysed by alcohol dehydrogenase, propanol-preferring: adh_1 (Athai_29480).
* D-Fructose 1-phosphate <=> Glycerone phosphate. D-Fructose 1-phosphate <=> Glycerone phosphate + D-Glyceraldehyde (R02568, EC 4.1.2.13). Catalysed by fructose-bisphosphate aldolase, class II: Athai_02580, fba; fructose-bisphosphate aldolase, class I: Athai_09160.
* alpha-D-Glucose <=> beta-D-Glucose (R01602, EC 5.1.3.3). Catalysed by aldose 1-epimerase: galM (Athai_03650).
* beta-D-Glucose <=> beta-D-Glucose 6-phosphate. ATP + beta-D-Glucose <=> ADP + beta-D-Glucose 6-phosphate (R01600, EC 2.7.1.2). Catalysed by glucokinase: Athai_02610, Athai_27220, Athai_41800, Athai_44430.
* beta-D-Glucose <=> beta-D-Glucose 6-phosphate. Polyphosphate + beta-D-Glucose <=> Polyphosphate + beta-D-Glucose 6-phosphate (R02187, EC 2.7.1.63). Catalysed by polyphosphate glucokinase: Athai_27120.
* alpha-D-Glucose <=> alpha-D-Glucose 6-phosphate. ATP + alpha-D-Glucose <=> ADP + alpha-D-Glucose 6-phosphate (R01786, EC 2.7.1.2). Catalysed by glucokinase: Athai_02610, Athai_27220, Athai_41800, Athai_44430.
* alpha-D-Glucose <=> alpha-D-Glucose 6-phosphate. Polyphosphate + alpha-D-Glucose <=> Polyphosphate + alpha-D-Glucose 6-phosphate (R02189, EC 2.7.1.63). Catalysed by polyphosphate glucokinase: Athai_27120.
* myo-Inositol <=> 2,4,6/3,5-Pentahydroxycyclohexanone. myo-Inositol + NAD+ <=> 2,4,6/3,5-Pentahydroxycyclohexanone + NADH + H+ (R01183, EC 1.1.1.18). Catalysed by myo-inositol 2-dehydrogenase / D-chiro-inositol 1-dehydrogenase: iolG (Athai_34260).
* 2,4,6/3,5-Pentahydroxycyclohexanone <=> 3D-3,5/4-Trihydroxycyclohexane-1,2-dione. 2,4,6/3,5-Pentahydroxycyclohexanone <=> 3D-3,5/4-Trihydroxycyclohexane-1,2-dione + H2O (R02782, EC 4.2.1.44). Catalysed by inosose dehydratase: Athai_34280.
* 3D-3,5/4-Trihydroxycyclohexane-1,2-dione <=> 5-Deoxy-D-glucuronate. 3D-3,5/4-Trihydroxycyclohexane-1,2-dione + H2O <=> 5-Deoxy-D-glucuronate (R08603, EC 3.7.1.22). Catalysed by 3D-(3,5/4)-trihydroxycyclohexane-1,2-dione acylhydrolase (decyclizing): Athai_34320.
* 5-Deoxy-D-glucuronate <=> 2-Deoxy-5-keto-D-gluconic acid (R08503, EC 5.3.1.30). Catalysed by 5-deoxy-glucuronate isomerase: Athai_34310.
* 2-Deoxy-5-keto-D-gluconic acid <=> 2-Deoxy-5-keto-D-gluconic acid 6-phosphate. 2-Deoxy-5-keto-D-gluconic acid + ATP <=> 2-Deoxy-5-keto-D-gluconic acid 6-phosphate + ADP (R05661, EC 2.7.1.92). Catalysed by 5-dehydro-2-deoxygluconokinase: Athai_34290.
* Benzoyl phosphate <=> Benzoate. Benzoyl phosphate + H2O <=> Benzoate + Orthophosphate (R01421, EC 3.6.1.7). Catalysed by acylphosphatase: acyP (Athai_22590).
* Cholesterol <=> Cholest-4-en-3-one. Cholesterol + Oxygen <=> Cholest-4-en-3-one + Hydrogen peroxide (R01459, EC 1.1.3.6). Catalysed by cholesterol oxidase: Athai_52890.
* Pyridoxine <=> Pyridoxal. Pyridoxine + NADP+ <=> Pyridoxal + NADPH + H+ (R01708, EC 1.1.1.65). Catalysed by pyridoxine 4-dehydrogenase: Athai_09220, Athai_13220, Athai_14180, Athai_18110, Athai_21660, Athai_36300, Athai_41340.
* Pyridoxamine <=> Pyridoxal. Pyridoxamine + H2O + Oxygen <=> Pyridoxal + Ammonia + Hydrogen peroxide (R01710, EC 1.4.3.5). Catalysed by pyridoxamine 5'-phosphate oxidase: pdxH (Athai_03610).
* Pyridoxine <=> Pyridoxal. Pyridoxine + Oxygen <=> Pyridoxal + Hydrogen peroxide (R01711, EC 1.4.3.5). Catalysed by pyridoxamine 5'-phosphate oxidase: pdxH.
* L-Homoserine <=> O-Phospho-L-homoserine. ATP + L-Homoserine <=> ADP + O-Phospho-L-homoserine (R01771, EC 2.7.1.39). Catalysed by homoserine kinase: thrB (Athai_35890).
* O-Phospho-L-homoserine <=> L-Threonine. O-Phospho-L-homoserine + H2O <=> L-Threonine + Orthophosphate (R01466, EC 4.2.3.1). Catalysed by threonine synthase: Athai_02890, Athai_35990.
* L-Homoserine <=> L-Aspartate 4-semialdehyde. L-Homoserine + NAD+ <=> L-Aspartate 4-semialdehyde + NADH + H+ (R01773, EC 1.1.1.3). Catalysed by homoserine dehydrogenase: thrA (Athai_36000).
* L-Homoserine <=> L-Aspartate 4-semialdehyde. L-Homoserine + NADP+ <=> L-Aspartate 4-semialdehyde + NADPH + H+ (R01775, EC 1.1.1.3). Catalysed by homoserine dehydrogenase: thrA.
* L-Rhamnofuranose <=> L-Rhamnono-1,4-lactone. L-Rhamnofuranose + NAD+ <=> L-Rhamnono-1,4-lactone + NADH + H+ (R03942, EC 1.1.1.173). Catalysed by L-rhamnose 1-dehydrogenase: Athai_30200.
* L-Rhamnonate <=> 2-Dehydro-3-deoxy-L-rhamnonate. L-Rhamnonate <=> 2-Dehydro-3-deoxy-L-rhamnonate + H2O (R03774, EC 4.2.1.90). Catalysed by L-rhamnonate dehydratase: rhmD (Athai_30220).
* (4R,7R)-4-Isopropenyl-7-methyl-2-oxo-oxepanone <=> (3R)-6-Hydroxy-3-isopropenyl-heptanoate. (4R,7R)-4-Isopropenyl-7-methyl-2-oxo-oxepanone + H2O <=> (3R)-6-Hydroxy-3-isopropenyl-heptanoate (R06390, EC 3.1.1.83). Catalysed by epsilon-lactone hydrolase: Athai_33460.
* epsilon-Caprolactone <=> 6-Hydroxyhexanoic acid. epsilon-Caprolactone + H2O <=> 6-Hydroxyhexanoic acid (R03751, EC 3.1.1.83). Catalysed by epsilon-lactone hydrolase: Athai_33460.
* N-Succinyl-LL-2,6-diaminoheptanedioate <=> LL-2,6-Diaminoheptanedioate. N-Succinyl-LL-2,6-diaminoheptanedioate + H2O <=> Succinate + LL-2,6-Diaminoheptanedioate (R02734, EC 3.5.1.18). Catalysed by succinyl-diaminopimelate desuccinylase: Athai_33800, dapE (Athai_51460).
* LL-2,6-Diaminoheptanedioate <=> meso-2,6-Diaminoheptanedioate (R02735, EC 5.1.1.7). Catalysed by diaminopimelate epimerase: dapF (Athai_41120).
* meso-2,6-Diaminoheptanedioate <=> L-Lysine. meso-2,6-Diaminoheptanedioate <=> L-Lysine + CO2 (R00451, EC 4.1.1.20). Catalysed by diaminopimelate decarboxylase: lysA (Athai_36010).
* Vanillate <=> 5-Carboxyvanillic acid. 5-Carboxyvanillic acid <=> Vanillate + CO2 (R09278). Catalysed by 5-carboxyvanillate decarboxylase: Athai_45660.
* L-Fuculose 1-phosphate <=> (S)-Lactaldehyde + Glycerone phosphate. L-Fuculose 1-phosphate <=> Glycerone phosphate + (S)-Lactaldehyde (R02262, EC 4.1.2.17). Catalysed by L-fuculose-phosphate aldolase: Athai_66790.
* 2-Carboxy-2,5-dihydro-5-oxofuran-2-acetate <=> 2-Oxo-2,3-dihydrofuran-5-acetate. 2-Carboxy-2,5-dihydro-5-oxofuran-2-acetate <=> 2-Oxo-2,3-dihydrofuran-5-acetate + CO2 (R03470, EC 4.1.1.44). Catalysed by 4-carboxymuconolactone decarboxylase: pcaC (Athai_61130).
* D-Allose 6-phosphate <=> D-Allulose 6-phosphate (R09030, EC 5.3.1.6). Catalysed by ribose 5-phosphate isomerase B: Athai_12370, derI1, Athai_42550.
* 3-Hydroxy-3-(4-methylpent-3-en-1-yl)glutaryl-CoA <=> 7-Methyl-3-oxo-6-octenoyl-CoA. 3-Hydroxy-3-(4-methylpent-3-en-1-yl)glutaryl-CoA <=> 7-Methyl-3-oxo-6-octenoyl-CoA + Acetate (R08090, EC 4.1.3.4). Catalysed by hydroxymethylglutaryl-CoA lyase: Athai_63320.
* 7-Methyl-3-oxo-6-octenoyl-CoA <=> 5-Methylhex-4-enoyl-CoA + Acetyl-CoA. 7-Methyl-3-oxo-6-octenoyl-CoA + CoA <=> 5-Methylhex-4-enoyl-CoA + Acetyl-CoA (R08091, EC 2.3.1.16). Catalysed by acetyl-CoA acyltransferase: Athai_10010, fadA_1, fadA_3.
* (2E)-5-Methylhexa-2,4-dienoyl-CoA <=> 3-Hydroxy-5-methylhex-4-enoyl-CoA. (2E)-5-Methylhexa-2,4-dienoyl-CoA + H2O <=> 3-Hydroxy-5-methylhex-4-enoyl-CoA (R08093, EC 4.2.1.17). Catalysed by enoyl-CoA hydratase: Athai_21420.
* 5-Methyl-3-oxo-4-hexenoyl-CoA <=> 3-Methylcrotonyl-CoA. 5-Methyl-3-oxo-4-hexenoyl-CoA + CoA <=> 3-Methylcrotonyl-CoA + Acetyl-CoA (R08095, EC 2.3.1.16). Catalysed by acetyl-CoA acyltransferase: Athai_10010, fadA_1, fadA_3.
* O-Phospho-L-serine <=> 3-Phosphonooxypyruvate. O-Phospho-L-serine + 2-Oxoglutarate <=> 3-Phosphonooxypyruvate + L-Glutamate (R04173, EC 2.6.1.52). Catalysed by phosphoserine aminotransferase: serC (Athai_03590).
* 2,3,4,5-Tetrahydrodipicolinate <=> (2S,4S)-4-Hydroxy-2,3,4,5-tetrahydrodipicolinate. 2,3,4,5-Tetrahydrodipicolinate + NAD+ + H2O <=> (2S,4S)-4-Hydroxy-2,3,4,5-tetrahydrodipicolinate + NADH + H+ (R04198, EC 1.17.1.8). Catalysed by 4-hydroxy-tetrahydrodipicolinate reductase: dapB (Athai_23800).
* 2,3,4,5-Tetrahydrodipicolinate <=> (2S,4S)-4-Hydroxy-2,3,4,5-tetrahydrodipicolinate. 2,3,4,5-Tetrahydrodipicolinate + NADP+ + H2O <=> (2S,4S)-4-Hydroxy-2,3,4,5-tetrahydrodipicolinate + NADPH + H+ (R04199, EC 1.17.1.8). Catalysed by 4-hydroxy-tetrahydrodipicolinate reductase: dapB.
* Protoanemonin <=> cis-Acetylacrylate. Protoanemonin + H2O <=> cis-Acetylacrylate (R05510, EC 3.1.1.45). Catalysed by carboxymethylenebutenolidase: Athai_00260, Athai_34080, Athai_55150.
* 2,3,4,5-Tetrahydrodipicolinate <=> N-Succinyl-2-L-amino-6-oxoheptanedioate. Succinyl-CoA + 2,3,4,5-Tetrahydrodipicolinate + H2O <=> CoA + N-Succinyl-2-L-amino-6-oxoheptanedioate (R04365, EC 2.3.1.117). Catalysed by 2,3,4,5-tetrahydropyridine-2,6-dicarboxylate N-succinyltransferase: dapD (Athai_51490).
* N-Succinyl-LL-2,6-diaminoheptanedioate <=> N-Succinyl-2-L-amino-6-oxoheptanedioate. N-Succinyl-LL-2,6-diaminoheptanedioate + 2-Oxoglutarate <=> N-Succinyl-2-L-amino-6-oxoheptanedioate + L-Glutamate (R04475, EC 2.6.1.17). Catalysed by acetylornithine/N-succinyldiaminopimelate aminotransferase: Athai_30730, Athai_30740; N-succinyldiaminopimelate aminotransferase: Athai_23110.
* cis-4-Carboxymethylenebut-2-en-4-olide <=> 2-Maleylacetate. cis-4-Carboxymethylenebut-2-en-4-olide + H2O <=> 2-Maleylacetate (R03893, EC 3.1.1.45). Catalysed by carboxymethylenebutenolidase: Athai_00260, Athai_34080, Athai_55150.
* Ethanol <=> Acetaldehyde. Ethanol + 2 Ferricytochrome c <=> 2 Ferrocytochrome c + Acetaldehyde + 2 H+ (R05198, EC 1.1.2.8). Catalysed by alcohol dehydrogenase (cytochrome c): Athai_07040.
* 2-Chloroethanol <=> Chloroacetaldehyde. 2-Chloroethanol + 2 Ferricytochrome c <=> Chloroacetaldehyde + 2 Ferrocytochrome c + 2 H+ (R05285, EC 1.1.2.8). Catalysed by alcohol dehydrogenase (cytochrome c): Athai_07040.
* Chloroacetaldehyde <=> Chloroacetic acid. Chloroacetaldehyde + NAD+ + H2O <=> Chloroacetic acid + NADH + H+ (R05286, EC 1.2.1.3). Catalysed by aldehyde dehydrogenase (NAD+): Athai_06250.
* Chloroacetic acid <=> Glycolate. Chloroacetic acid + H2O <=> Glycolate + Hydrochloric acid (R05287, EC 3.8.1.3). Catalysed by haloacetate dehalogenase: Athai_09550.
* trans-3-Chloro-2-propene-1-ol <=> trans-3-Chloroallyl aldehyde. trans-3-Chloro-2-propene-1-ol + NAD+ <=> trans-3-Chloroallyl aldehyde + NADH + H+ (R05233, EC 1.1.1.1). Catalysed by alcohol dehydrogenase, propanol-preferring: adh_1.
* trans-3-Chloroallyl aldehyde <=> trans-3-Chloroacrylic acid. trans-3-Chloroallyl aldehyde + H2O <=> trans-3-Chloroacrylic acid + 2 H+ (R05237, EC 1.2.1.3). Catalysed by aldehyde dehydrogenase (NAD+): Athai_06250.
* cis-3-Chloro-2-propene-1-ol <=> cis-3-Chloroallyl aldehyde. cis-3-Chloro-2-propene-1-ol + NAD+ <=> cis-3-Chloroallyl aldehyde + NADH + H+ (R05234, EC 1.1.1.1). Catalysed by alcohol dehydrogenase, propanol-preferring: adh_1.
* cis-3-Chloroallyl aldehyde <=> cis-3-Chloroacrylic acid. cis-3-Chloroallyl aldehyde + H2O <=> cis-3-Chloroacrylic acid + 2 H+ (R05238, EC 1.2.1.3). Catalysed by aldehyde dehydrogenase (NAD+): Athai_06250.
* Benzoylacetyl-CoA <=> Benzoyl-CoA. Benzoylacetyl-CoA + CoA <=> Benzoyl-CoA + Acetyl-CoA (R05506, EC 2.3.1.16). Catalysed by acetyl-CoA acyltransferase: Athai_10010, fadA_1, fadA_3.
* Phenylpropanoate <=> cis-3-(Carboxy-ethyl)-3,5-cyclo-hexadiene-1,2-diol. Phenylpropanoate + Oxygen + NADH + H+ <=> cis-3-(Carboxy-ethyl)-3,5-cyclo-hexadiene-1,2-diol + NAD+ (R06782, EC 1.14.12.19). Catalysed by 3-phenylpropionate/trans-cinnamate dioxygenase ferredoxin reductase component: Athai_40100; 3-phenylpropionate/trans-cinnamate dioxygenase ferredoxin component: Athai_25950.
* cis-2-Chloro-4-carboxymethylenebut-2-en-1,4-olide <=> 2-Chloromaleylacetate. cis-2-Chloro-4-carboxymethylenebut-2-en-1,4-olide + H2O <=> 2-Chloromaleylacetate (R05511, EC 3.1.1.45). Catalysed by carboxymethylenebutenolidase: Athai_00260, Athai_34080, Athai_55150.
* trans-4-Carboxymethylenebut-2-en-4-olide <=> 2-Maleylacetate. trans-4-Carboxymethylenebut-2-en-4-olide + H2O <=> 2-Maleylacetate (R06838, EC 3.1.1.45). Catalysed by carboxymethylenebutenolidase: Athai_00260, Athai_34080, Athai_55150.
* (4S,7R)-4-Isopropenyl-7-methyl-2-oxo-oxepanone <=> (3S)-6-Hydroxy-3-isopropenyl-heptanoate. (4S,7R)-4-Isopropenyl-7-methyl-2-oxo-oxepanone + H2O <=> (3S)-6-Hydroxy-3-isopropenyl-heptanoate (R06392, EC 3.1.1.83). Catalysed by epsilon-lactone hydrolase: Athai_33460.
* 2,5-Dichloro-carboxymethylenebut-2-en-4-olide <=> 2,5-Dichloro-4-oxohex-2-enedioate. 2,5-Dichloro-carboxymethylenebut-2-en-4-olide + H2O <=> 2,5-Dichloro-4-oxohex-2-enedioate (R06835, EC 3.1.1.45). Catalysed by carboxymethylenebutenolidase: Athai_00260, Athai_34080, Athai_55150.
* 1-Hydroxymethylnaphthalene <=> 1-Naphthaldehyde. 1-Hydroxymethylnaphthalene + NAD+ <=> 1-Naphthaldehyde + NADH + H+ (R06917, EC 1.1.1.1). Catalysed by alcohol dehydrogenase, propanol-preferring: adh_1.
* (2-Naphthyl)methanol <=> 2-Naphthaldehyde. (2-Naphthyl)methanol + NAD+ <=> 2-Naphthaldehyde + NADH + H+ (R06927, EC 1.1.1.1). Catalysed by alcohol dehydrogenase, propanol-preferring: adh_1.
* 2-Phenylacetamide <=> Phenylacetic acid. 2-Phenylacetamide + H2O <=> Phenylacetic acid + Ammonia (R02540, EC 3.5.1.4). Catalysed by amidase: amiB2, Athai_42720.
* Benzamide <=> Benzoate. Benzamide + H2O <=> Benzoate + Ammonia (R05590, EC 3.5.1.4). Catalysed by amidase: amiB2, Athai_42720.
* 5-Fluoromuconolactone <=> 2-Maleylacetate. 5-Fluoromuconolactone + H2O <=> 2-Maleylacetate + Hydrofluoric acid (R08120, EC 3.1.1.45). Catalysed by carboxymethylenebutenolidase: Athai_00260, Athai_34080, Athai_55150.
* 4-Fluoromuconolactone <=> 2-Maleylacetate. 4-Fluoromuconolactone + H2O <=> 2-Maleylacetate + Hydrofluoric acid (R08121, EC 3.1.1.45). Catalysed by carboxymethylenebutenolidase: Athai_00260, Athai_34080, Athai_55150.
* L-Fucose <=> L-Fucono-1,5-lactone. L-Fucose + NAD+ <=> L-Fucono-1,5-lactone + NADH + H+ (R08926, EC 1.1.1.122). Catalysed by D-threo-aldose 1-dehydrogenase: Athai_20100.
* L-Fucono-1,5-lactone <=> L-Fuconate. L-Fucono-1,5-lactone + H2O <=> L-Fuconate (R10689, EC 3.1.1.120). Catalysed by L-fucono-1,5-lactonase: Athai_20110.
* L-Fuconate <=> 2-Dehydro-3-deoxy-L-fuconate. L-Fuconate <=> 2-Dehydro-3-deoxy-L-fuconate + H2O (R03688, EC 4.2.1.68). Catalysed by L-fuconate dehydratase: Athai_20130.
* 2,3,5-Trichlorodienelactone <=> 2,3,5-Trichloromaleylacetate. 2,3,5-Trichlorodienelactone + H2O <=> 2,3,5-Trichloromaleylacetate (R09136, EC 3.1.1.45). Catalysed by carboxymethylenebutenolidase: Athai_00260, Athai_34080, Athai_55150.
* 3-Chloro-2-methyldienelactone <=> 3-Chloro-2-methylmaleylacetate. 3-Chloro-2-methyldienelactone + H2O <=> 3-Chloro-2-methylmaleylacetate (R09220, EC 3.1.1.45). Catalysed by carboxymethylenebutenolidase: Athai_00260, Athai_34080, Athai_55150.
* 2-Chloro-5-methyl-cis-dienelactone <=> 2-Chloro-5-methylmaleylacetate. 2-Chloro-5-methyl-cis-dienelactone + H2O <=> 2-Chloro-5-methylmaleylacetate (R09222, EC 3.1.1.45). Catalysed by carboxymethylenebutenolidase: Athai_00260, Athai_34080, Athai_55150.
* 1D-chiro-Inositol <=> 1-Keto-D-chiro-inositol. 1D-chiro-Inositol + NAD+ <=> 1-Keto-D-chiro-inositol + NADH + H+ (R09951, EC 1.1.1.369). Catalysed by myo-inositol 2-dehydrogenase / D-chiro-inositol 1-dehydrogenase: iolG.
* Methanesulfonic acid <=> Sulfite. Methanesulfonic acid + Reduced FMN + Oxygen <=> FMN + Sulfite + H2O + Formaldehyde (R10206, EC 1.14.14.34, 1.14.14.5). Catalysed by FMN reductase: Athai_57770.
* L-Rhamnose <=> L-Rhamnono-1,4-lactone. L-Rhamnose + NADP+ <=> L-Rhamnono-1,4-lactone + NADPH + H+ (R10788, EC 1.1.1.377, 1.1.1.378). Catalysed by L-rhamnose 1-dehydrogenase: Athai_30200.
* L-Rhamnose <=> L-Rhamnono-1,4-lactone. L-Rhamnose + NAD+ <=> L-Rhamnono-1,4-lactone + NADH + H+ (R10995, EC 1.1.1.378). Catalysed by L-rhamnose 1-dehydrogenase: Athai_30200.
* 3,24-Dioxocholest-4-en-26-oyl-CoA <=> 3-Oxochol-4-en-24-oyl-CoA. 3,24-Dioxocholest-4-en-26-oyl-CoA + CoA <=> 3-Oxochol-4-en-24-oyl-CoA + Propanoyl-CoA (R13467, EC 2.3.1.16). Catalysed by acetyl-CoA acyltransferase: Athai_10010, fadA_1, fadA_3.
* 3,22-Dioxochol-4-en-24-oyl-CoA <=> 3-Oxopregnene-20-carboxyl-CoA. 3,22-Dioxochol-4-en-24-oyl-CoA + CoA <=> 3-Oxopregnene-20-carboxyl-CoA + Acetyl-CoA (R13471, EC 2.3.1.16). Catalysed by acetyl-CoA acyltransferase: Athai_10010, fadA_1, fadA_3.
* 3-[(3aS,4S,5R,7aS)-5-Hydroxy-7a-methyl-1-oxooctahydro-1H-inden-4-yl]-3-oxopropanoyl-CoA <=> (3aS,4S,5R,7aS)-5-Hydroxy-7a-methyl-1-oxooctahydro-1H-indene-4-carboxyl-CoA + Acetyl-CoA. 3-[(3aS,4S,5R,7aS)-5-Hydroxy-7a-methyl-1-oxooctahydro-1H-inden-4-yl]-3-oxopropanoyl-CoA + CoA <=> (3aS,4S,5R,7aS)-5-Hydroxy-7a-methyl-1-oxooctahydro-1H-indene-4-carboxyl-CoA + Acetyl-CoA (R13479, EC 2.3.1.16). Catalysed by acetyl-CoA acyltransferase: Athai_10010, fadA_1, fadA_3.
* 9-Carboxy-6-methyl-3,7-dioxononanoyl-CoA <=> 7-Carboxy-4-methyl-5-oxoheptanoyl-CoA. 9-Carboxy-6-methyl-3,7-dioxononanoyl-CoA + CoA <=> 7-Carboxy-4-methyl-5-oxoheptanoyl-CoA + Acetyl-CoA (R13483, EC 2.3.1.16). Catalysed by acetyl-CoA acyltransferase: Athai_10010, fadA_1, fadA_3.

## Other genes on the map
* gdh (Athai_35850): threonine dehydrogenase [K22969; EC 1.1.1.47]

## Modules complete in this genome
* Ectoine biosynthesis, aspartate => ectoine (M00033)
* Pentose phosphate pathway (Pentose phosphate cycle) (M00004)
* Pentose phosphate pathway, oxidative phase, glucose-6P => ribulose-5P (M00006)
* Pentose phosphate pathway, non-oxidative phase, fructose-6P => ribose-5P (M00007)
* CAM (Crassulacean acid metabolism), dark (M00168)
